KBase model GCF_000317305.3: Pentose phosphate pathway
Organism: Mycolicibacterium neoaurum VKM Ac-1815D
16 reactions and 20 genes.
The model file names no subsystems; reactions are grouped by the subsystem or pathway that their identifiers have in BiGG, VMH, KEGG or MetaCyc, so a group may be only a fragment of its pathway.

- GLCN → H2O + 2-keto-3-deoxygluconate in the cytosol. D-gluconate hydro-lyase (2-dehydro-3-deoxy-D-gluconate-forming) (EC 4.2.1.140, 4.2.1.39), encoded by D174_RS18185.
- ATP + 2-keto-3-deoxygluconate ⇌ ADP + H+ + 2-Keto-3-deoxy-6-phosphogluconate in the cytosol. ATP:2-dehydro-3-deoxy-D-gluconate 6-phosphotransferase (EC 2.7.1.178, 2.7.1.45), encoded by D174_RS18195.
- 2-Keto-3-deoxy-6-phosphogluconate ⇌ Pyruvate + Glyceraldehyde3-phosphate in the cytosol. 2-dehydro-3-deoxy-D-gluconate-6-phosphate D-glyceraldehyde-3-phosphate-lyase (EC 4.1.2.-, 4.1.2.14), encoded by D174_RS18190.
- Glyceraldehyde3-phosphate + Sedoheptulose7-phosphate ⇌ D-fructose-6-phosphate + D-Erythrose4-phosphate in the cytosol. sedoheptulose-7-phosphate:D-glyceraldehyde-3-phosphate glyceronetransferase (EC 2.2.1.2), encoded by D174_RS13005.
- deoxyribose-5-phosphate ⇌ Acetaldehyde + Glyceraldehyde3-phosphate in the cytosol. 2-deoxy-D-ribose-5-phosphate acetaldehyde-lyase (D-glyceraldehyde-3-phosphate-forming) (EC 4.1.2.4), encoded by D174_RS11300.
- Glyceraldehyde3-phosphate + Sedoheptulose7-phosphate ⇌ ribose-5-phosphate + D-Xylulose5-phosphate in the cytosol. Sedoheptulose-7-phosphate:D-glyceraldehyde-3-phosphate glycolaldehyde transferase (EC 2.2.1.1), encoded by D174_RS13010 or D174_RS03430 or D174_RS03435.
- ribose-5-phosphate ⇌ D-Ribulose5-phosphate in the cytosol. D-ribose-5-phosphate aldose-ketose-isomerase (EC 5.3.1.6), encoded by D174_RS19125 and D174_RS03460.
- D-Ribulose5-phosphate ⇌ D-Xylulose5-phosphate in the cytosol. D-Ribulose-5-phosphate 3-epimerase (EC 5.1.3.1), encoded by D174_RS12790.
- Phosphate + D-Xylulose5-phosphate → H2O + Glyceraldehyde3-phosphate + Acetylphosphate in the cytosol. D-Xylulose 5-phosphate D-glyceraldehyde-3-phosphate-lyase (adding phosphate; acetyl-phosphate-forming) (EC 4.1.2.22, 4.1.2.9), encoded by D174_RS12185.
- ATP + D-Ribose ⇌ ADP + H+ + ribose-5-phosphate in the cytosol. ATP:D-ribose 5-phosphotransferase (EC 2.7.1.15), encoded by D174_RS18725.
- ATP + ribose-5-phosphate ⇌ AMP + H+ + PRPP in the cytosol. ATP:D-ribose-5-phosphate diphosphotransferase (EC 2.7.6.1), encoded by D174_RS21670.
- ADP + H+ + deoxyribose-5-phosphate ⇌ ATP + Thyminose in the cytosol. Deoxyribokinase (EC 2.7.1.15), encoded by D174_RS18725.
- ATP + GLCN ⇌ ADP + H+ + 6-Phospho-D-gluconate in the cytosol. ATP:D-Gluconate 6-phosphotransferase (EC 2.7.1.12), encoded by D174_RS14240.
- NADP + 6-Phospho-D-gluconate → NADPH + CO2 + D-Ribulose5-phosphate in the cytosol. 6-Phospho-D-gluconate:NADP+ 2-oxidoreductase (decarboxylating) (EC 1.1.1.351, 1.1.1.44), encoded by D174_RS02110 and D174_RS15480.
- NADP + beta-D-Glucose 6-phosphate ⇌ NADPH + H+ + 6-phospho-D-glucono-1-5-lactone in the cytosol. beta-D-Glucose-6-phosphate:NADP+ 1-oxoreductase (EC 1.1.1.49), encoded by D174_RS13000 and D174_RS03960.
- H2O + 6-phospho-D-glucono-1-5-lactone → H+ + 6-Phospho-D-gluconate in the cytosol. 6-Phospho-D-glucono-1,5-lactone lactonohydrolase (EC 3.1.1.31), encoded by D174_RS12990.